Arginine and proline metabolism in Bacillus cereus (strain Q1)
Subsystem of Path2Models BMID000000140818, a genome-scale metabolic model of Bacillus cereus (strain Q1). It holds 57 reactions and 114 genes.
The model assigns no subsystems; reactions are grouped by the KEGG pathway of their KEGG reaction, so a group may be only a fragment of its pathway. Arrows are two-way because the pipeline did not curate directions.

- H(+) + L-glutamine zwitterion + ADP + phosphate <-> NH4(+) + ATP + L-glutamate in the intracellular. L-Glutamate:ammonia ligase (ADP-forming) (EC 6.3.1.2), encoded by BCQ_3498 or BCQ_0528 or BCQ_2956 or MetaCyc_GJ7M_3485_MONOMER.
- H2O + NAD(+) + L-glutamate <-> H(+) + NADH(2-) + NH4(+) + 2-oxoglutarate in the intracellular. L-glutamate:NAD+ oxidoreductase (deaminating) (EC 1.4.1.2, 1.4.1.3, 1.4.1.4), encoded by BCQ_1560 or BCQ_0558 or BCQ_1614 or MetaCyc_GJ7M_1547_MONOMER.
- 2-oxoglutarate + N(2)-acetyl-L-ornithine zwitterion <-> 2-acetamido-5-oxopentanoate + L-glutamate in the intracellular. N2-Acetyl-L-ornithine:2-oxoglutarate aminotransferase (EC 2.6.1.11), encoded by BCQ_2835 or BCQ_3919 or MetaCyc_GJ7M_2822_MONOMER or MetaCyc_GJ7M_3907_MONOMER.
- H(+) + N-acetyl-L-gamma-glutamyl phosphate(3-) + NADPH <-> 2-acetamido-5-oxopentanoate + NADP(+) + phosphate in the intracellular. N-acetyl-L-glutamate-5-semialdehyde:NADP+ 5-oxidoreductase (phosphrylating) (EC 1.2.1.38), encoded by BCQ_3922 or MetaCyc_GJ7M_3910_MONOMER.
- 2 H2O + (S)-1-pyrroline-5-carboxylate + NADP(+) <-> H(+) + NADPH + L-glutamate in the intracellular. (S)-1-pyrroline-5-carboxylate:NADP+ oxidoreductase (EC 1.5.1.12), encoded by BCQ_0360 or MetaCyc_GJ7M_350_MONOMER.
- H2O + L-glutamine zwitterion <-> NH4(+) + L-glutamate in the intracellular. L-Glutamine amidohydrolase (EC 1.4.1.13, 1.4.7.1, 3.5.1.2, 3.5.1.38, 4.3.3.6, 6.3.5.4, 6.3.5.5), encoded by BCQ_0528 or BCQ_2956 or BCQ_3498 or MetaCyc_GJ7M_15_MONOMER or MetaCyc_GJ7M_518_MONOMER or MetaCyc_GJ7M_548_MONOMER or MetaCyc_GJ7M_1201_MONOMER or MetaCyc_GJ7M_1757_MONOMER or MetaCyc_GJ7M_1805_MONOMER or MetaCyc_GJ7M_2175_MONOMER or MetaCyc_GJ7M_2943_MONOMER or MetaCyc_GJ7M_3026_MONOMER or MetaCyc_GJ7M_3433_MONOMER or MetaCyc_GJ7M_3660_MONOMER or MetaCyc_GJ7M_3661_MONOMER.
- 2 H2O + (S)-1-pyrroline-5-carboxylate + NAD(+) <-> H(+) + NADH(2-) + L-glutamate in the intracellular. (S)-1-pyrroline-5-carboxylate:NAD+ oxidoreductase (EC 1.5.1.-, 1.5.1.12), encoded by BCQ_0360.
- H(+) + CoA + N-acetyl-L-glutamate(2-) <-> acetyl-CoA(4-) + L-glutamate in the intracellular. acetyl-CoA:L-glutamate N-acetyltransferase (EC 2.1.4.1, 2.3.1.1), encoded by BCQ_0917 or BCQ_3921 or MetaCyc_GJ7M_3909_MONOMER or MetaCyc_GJ7M_5154_MONOMER.
- H(+) + N-acetylputrescinium + CoA <-> putrescine + acetyl-CoA(4-) in the intracellular. acetyl-CoA:putrescine N-acetyltransferase (EC 2.3.1.57), encoded by BCQ_1048 or BCQ_2019 or BCQ_2534 or BCQ_4900 or MetaCyc_GJ7M_2006_MONOMER or MetaCyc_GJ7M_2521_MONOMER or MetaCyc_GJ7M_4887_MONOMER.
- H(+) + spermidine(3+) + 5'-S-methyl-5'-thioadenosine <-> putrescine + S-adenosylmethioninaminium in the intracellular. S-adenosylmethioninamine:putrescine 3-aminopropyltransferase (EC 2.5.1.16), encoded by BCQ_5035 or BCQ_5210 or MetaCyc_GJ7M_5022_MONOMER.
- H(+) + S-adenosyl-L-methionine <-> CO(2) + S-adenosylmethioninaminium in the intracellular. S-adenosyl-L-methionine carboxy-lyase [(5-deoxy-5-adenosyl)(3-aminopropyl)methylsulfonium-forming] (EC 4.1.1.50), encoded by BCQ_4385 or BCQ_5036 or MetaCyc_GJ7M_4373_MONOMER or MetaCyc_GJ7M_5023_MONOMER.
- H(+) + 5'-S-methyl-5'-thioadenosine + spermine(4+) <-> spermidine(3+) + S-adenosylmethioninaminium in the intracellular. S-adenosylmethioninamine:spermidine 3-aminopropyltransferase (EC 2.5.1.16, 2.5.1.22), encoded by BCQ_5035 or BCQ_5210.
- CO(2) + succinate(2-) + trans-4-hydroxy-L-proline zwitterion <-> L-proline + 2-oxoglutarate + dioxygen in the intracellular. L-Proline,2-oxoglutarate:oxygen oxidoreductase (4-hydroxylating) (EC 1.14.11.-, 1.14.11.2, 1.14.11.29), encoded by BCQ_4020.
- L-ornithinium(1+) + 2-oxoglutarate <-> L-glutamic 5-semialdehyde zwitterion + L-glutamate in the intracellular. L-Ornithine:2-oxo-acid aminotransferase (EC 2.6.1.13), encoded by BCQ_1211.
- H2O + L-glutamic 5-semialdehyde zwitterion + NAD(+) <-> 2 H(+) + NADH(2-) + L-glutamate in the intracellular. L-Glutamate 5-semialdehyde:NAD+ oxidoreductase (EC 1.5.1.12), encoded by BCQ_0360.
- L-ornithinium(1+) + N-acetyl-L-glutamate(2-) <-> N(2)-acetyl-L-ornithine zwitterion + L-glutamate in the intracellular. N2-Acetyl-L-ornithine:L-glutamate N-acetyltransferase (EC 2.3.1.35), encoded by BCQ_3921 or BCQ_0523 or BCQ_2231 or MetaCyc_GJ7M_3909_MONOMER or MetaCyc_GJ7M_5154_MONOMER.
- H2O + N(2)-acetyl-L-ornithine zwitterion <-> L-ornithinium(1+) + acetate in the intracellular. N2-Acetyl-L-ornithine amidohydrolase (EC 3.5.1.14, 3.5.1.16), encoded by BCQ_0523 or BCQ_2231 or BCQ_3921 or MetaCyc_GJ7M_384_MONOMER or MetaCyc_GJ7M_513_MONOMER or MetaCyc_GJ7M_2218_MONOMER.
- H(+) + L-citrulline zwitterion + phosphate <-> L-ornithinium(1+) + carbamoyl phosphate(2-) in the intracellular. Carbamoyl-phosphate:L-ornithine carbamoyltransferase (EC 2.1.3.3), encoded by BCQ_3918 or MetaCyc_GJ7M_3906_MONOMER.
- H2O + L-argininium(1+) <-> L-ornithinium(1+) + urea in the intracellular. L-Arginine amidinohydrolase (EC 3.5.3.1), encoded by BCQ_0179 or MetaCyc_GJ7M_175_MONOMER or MetaCyc_GJ7M_2336_MONOMER.
- L-ornithinium(1+) <-> L-proline + NH4(+) in the intracellular. L-ornithine ammonia-lyase (cyclizing; L-proline-forming) (EC 4.3.1.12), encoded by BCQ_0989 or MetaCyc_GJ7M_976_MONOMER.
- H2O + 4-guanidiniumylbutanamide(1+) <-> 4-guanidinobutanoic acid zwitterion + NH4(+) in the intracellular. 4-Guanidinobutanamide amidohydrolase (EC 3.5.1.4), encoded by BCQ_1912 or BCQ_2054 or BCQ_2472 or MetaCyc_GJ7M_1899_MONOMER or MetaCyc_GJ7M_2041_MONOMER.
- H(+) + NH4(+) + 4-acetamidobutanal + hydrogen peroxide <-> H(+) + N-acetylputrescinium + H2O + dioxygen in the intracellular. N-Acetylputrescine:oxygen oxidoreductase(deaminating)(flavin-containing) (EC 1.4.3.4), encoded by BCQ_1915 or BCQ_2015 or MetaCyc_GJ7M_2002_MONOMER.
- putrescine + acetate <-> N-acetylputrescinium + H2O in the intracellular. N-Acetylputrescine acetylhydrolase (EC 3.5.1.62), encoded by BCQ_1048 or BCQ_2019 or BCQ_2534 or BCQ_4900.
- H(+) + dioxygen + NADPH + L-argininium(1+) <-> H(+) + N(omega)-hydroxyarginine + H2O + NADP(+) in the intracellular. L-Arginine,NADPH:oxygen oxidoreductase (N-(omega)-hydroxyarginine-forming) (EC 1.14.13.165, 1.14.13.39), encoded by BCQ_5288 or MetaCyc_GJ7M_5275_MONOMER.
- 2 H(+) + (S)-1-pyrroline-5-carboxylate + NADPH <-> L-proline + NADP(+) in the intracellular. L-Proline:NADP+ 5-oxidoreductase (EC 1.5.1.2), encoded by BCQ_0220 or BCQ_2811 or BCQ_2949 or BCQ_3926 or BCQ_0325 or BCQ_4829 or MetaCyc_GJ7M_216_MONOMER or MetaCyc_GJ7M_2798_MONOMER or MetaCyc_GJ7M_2936_MONOMER or MetaCyc_GJ7M_3914_MONOMER.
- H(+) + H(+) + NADPH + 1-pyrroline-3-hydroxy-5-carboxylate <-> NADP(+) + trans-4-hydroxy-L-proline zwitterion in the intracellular. trans-4-Hydroxy-L-proline:NADP+ 5-oxidoreductase (EC 1.5.1.12, 1.5.1.2), encoded by BCQ_0220 or BCQ_2811 or BCQ_2949 or BCQ_3926.
- H(+) + H(+) + NADH(2-) + 1-pyrroline-3-hydroxy-5-carboxylate <-> NAD(+) + trans-4-hydroxy-L-proline zwitterion in the intracellular. trans-4-Hydroxy-L-proline:NAD+ 5-oxidoreductase (EC 1.5.1.12, 1.5.1.2), encoded by BCQ_0220 or BCQ_2811 or BCQ_2949 or BCQ_3926.
- H(+) + FADH2 + 1-pyrroline-3-hydroxy-5-carboxylate <-> trans-4-hydroxy-L-proline zwitterion + FAD in the intracellular. trans-4-Hydroxy-L-proline:(acceptor) oxidoreductase (EC 1.5.-.-, 1.5.1.12, 1.5.99.8), encoded by BCQ_0220 or BCQ_2811 or BCQ_2949 or BCQ_3926.
- H(+) + H(+) + NADH(2-) + (S)-1-pyrroline-5-carboxylate <-> L-proline + NAD(+) in the intracellular. L-Proline:NAD+ 5-oxidoreductase (EC 1.5.1.2, 1.5.99.8), encoded by BCQ_0220 or BCQ_2811 or BCQ_2949 or BCQ_3926 or BCQ_0325 or BCQ_4829.
- 2 H2O + NAD(+) + 1-pyrroline-3-hydroxy-5-carboxylate <-> H(+) + NADH(2-) + 4-hydroxy-L-glutamate(1-) in the intracellular. L-1-Pyrroline-3-hydroxy-5-carboxylate:NAD+ oxidoreductase (EC 1.5.1.-, 1.5.1.12), encoded by BCQ_0360 or MetaCyc_GJ7M_350_MONOMER.
- 2 H2O + NADP(+) + 1-pyrroline-3-hydroxy-5-carboxylate <-> H(+) + 4-hydroxy-L-glutamate(1-) + NADPH in the intracellular. L-1-Pyrroline-3-hydroxy-5-carboxylate:NADP+ oxidoreductase (EC 1.5.1.12), encoded by BCQ_0360.
- H2O + L-4-hydroxyglutamate semialdehyde + NAD(+) <-> 2 H(+) + NADH(2-) + 4-hydroxy-L-glutamate(1-) in the intracellular. L-erythro-4-Hydroxyglutamate:NAD+ oxidoreductase (EC 1.5.1.12, 1.5.99.8), encoded by BCQ_0360 or BCQ_0325 or BCQ_4829.
- 2-oxoglutarate + 4-hydroxy-L-glutamate(1-) <-> L-glutamate + D-4-hydroxy-2-oxoglutarate in the intracellular. L-erythro-4-hydroxyglutamate:2-oxoglutarate aminotransferase (EC 2.6.1.1, 2.6.1.23), encoded by BCQ_1614 or BCQ_2192 or BCQ_5062.
- 4-hydroxy-L-glutamate(1-) + oxaloacetate <-> D-4-hydroxy-2-oxoglutarate + D-aspartate(1-) in the intracellular. D-Aspartate:2-oxoglutarate aminotransferase (EC 2.6.1.21), encoded by BCQ_2192 or BCQ_5062 or BCQ_1614.
- ATP + L-glutamate <-> L-gamma-glutamyl phosphate(2-) + ADP in the intracellular. ATP:L-glutamate 5-phosphotransferase (EC 2.7.2.11), encoded by BCQ_2810 or MetaCyc_GJ7M_2797_MONOMER.
- H(+) + L-gamma-glutamyl phosphate(2-) + NADPH <-> L-glutamic 5-semialdehyde zwitterion + NADP(+) + phosphate in the intracellular. L-glutamate-5-semialdehyde:NADP+ 5-oxidoreductase (phosphorylating) (EC 1.2.1.41), encoded by BCQ_2809 or MetaCyc_GJ7M_2796_MONOMER.
- H(+) + H2O + (S)-1-pyrroline-5-carboxylate <-> L-glutamic 5-semialdehyde zwitterion in the intracellular. R03314, no gene assigned.
- H(+) + 2 H2O + 2 L-citrulline zwitterion + 2 nitric oxide + NADP(+) <-> 2 H(+) + 2 N(omega)-hydroxyarginine + 2 dioxygen + NADPH in the intracellular. N-(omega)-Hydroxyarginine,NADPH:oxygen oxidoreductase (nitric-oxide-forming) (EC 1.14.13.165, 1.14.13.39), encoded by BCQ_5288 or MetaCyc_GJ7M_5275_MONOMER.
- 4 H2O + 2 L-citrulline zwitterion + 2 nitric oxide + 3 NADP(+) <-> H(+) + 4 dioxygen + 3 NADPH + 2 L-argininium(1+) in the intracellular. L-Arginine,NADPH:oxygen oxidoreductase (nitric-oxide-forming) (EC 1.14.13.165, 1.14.13.39), encoded by BCQ_5288 or MetaCyc_GJ7M_5275_MONOMER.
- L-argininium(1+) + fumarate(2-) <-> (N(omega)-L-arginino)succinate(1-) in the intracellular. 2-(Nomega-L-arginino)succinate arginine-lyase (fumarate-forming) (EC 4.3.2.1), encoded by BCQ_3343 or BCQ_4444 or MetaCyc_GJ7M_3330_MONOMER or MetaCyc_GJ7M_4432_MONOMER.
- H(+) + diphosphate(3-) + AMP + (N(omega)-L-arginino)succinate(1-) <-> L-citrulline zwitterion + ATP + L-aspartate(1-) in the intracellular. L-Citrulline:L-aspartate ligase (AMP-forming) (EC 6.3.4.5), encoded by BCQ_4445 or MetaCyc_GJ7M_4433_MONOMER.
- H2O + N-acetyl-L-citrullinate <-> L-citrulline zwitterion + acetate in the intracellular. N-acetyl-L-citrulline amidohydrolase (EC 3.5.1.16, 3.5.1.-), encoded by BCQ_0523 or BCQ_2231 or MetaCyc_GJ7M_384_MONOMER or MetaCyc_GJ7M_513_MONOMER or MetaCyc_GJ7M_2218_MONOMER.
- H2O + L-argininium(1+) <-> NH4(+) + L-citrulline zwitterion in the intracellular. L-Arginine iminohydrolase (EC 3.5.3.15, 3.5.3.6), encoded by BCQ_5288.
- H2O + NADP(+) + L-glutamate <-> H(+) + NH4(+) + 2-oxoglutarate + NADPH in the intracellular. L-Glutamate:NADP+ oxidoreductase (deaminating) (EC 1.4.1.13, 1.4.1.2, 1.4.1.3, 1.4.1.4), encoded by BCQ_0558 or BCQ_1560 or BCQ_1614 or MetaCyc_GJ7M_548_MONOMER or MetaCyc_GJ7M_1547_MONOMER.
- 2 H(+) + carbamoyl phosphate(2-) + ADP <-> CO(2) + NH4(+) + ATP in the intracellular. ATP:carbamate phosphotransferase (EC 2.7.2.2), no gene assigned.
- H(+) + L-argininium(1+) <-> CO(2) + agmatinium(2+) in the intracellular. L-arginine carboxy-lyase (agmatine-forming) (EC 4.1.1.19), encoded by MetaCyc_GJ7M_3739_MONOMER.
- H2O + agmatinium(2+) <-> urea + putrescine in the intracellular. Agmatine amidinohydrolase (EC 3.5.3.11), encoded by BCQ_5209 or MetaCyc_GJ7M_5196_MONOMER.
- 3 H(+) + carbamoyl phosphate(2-) + 2 ADP + phosphate <-> CO(2) + NH4(+) + H2O + 2 ATP in the intracellular. Carbon-dioxide:ammonia ligase (ADP-forming,carbamate-phosphorylating) (EC 6.3.4.16), encoded by MetaCyc_GJ7M_3660_MONOMER or MetaCyc_GJ7M_3661_MONOMER.
- H(+) + N(omega)-phosphonato-L-arginine + ADP <-> ATP + L-argininium(1+) in the intracellular. ATP:L-arginine Nomega-phosphotransferase (EC 2.7.3.3), encoded by BCQ_0094.
- H2O + 4-ammoniobutanal + NADP(+) <-> 2 H(+) + 4-aminobutanoate + NADPH in the intracellular. 4-Aminobutyraldehyde:NAD+ oxidoreductase (EC 1.2.1.3), encoded by BCQ_1358 or BCQ_2670 or BCQ_3348.
- H2O + 4-ammoniobutanal + NAD(+) <-> 2 H(+) + NADH(2-) + 4-aminobutanoate in the intracellular. 4-aminobutanal:NAD+ 1-oxidoreductase (EC 1.2.1.-, 1.2.1.19, 1.2.1.3), encoded by BCQ_1358 or BCQ_2670 or BCQ_3348.
- 2 H(+) + NADH(2-) + 4-acetamidobutanoate <-> 4-acetamidobutanal + H2O + NAD(+) in the intracellular. N4-Acetylaminobutanal:NAD+ oxidoreductase (EC 1.2.1.3), encoded by BCQ_1358 or BCQ_2670 or BCQ_3348 or MetaCyc_GJ7M_1345_MONOMER or MetaCyc_GJ7M_2657_MONOMER or MetaCyc_GJ7M_3335_MONOMER.
- 2 H(+) + NADH(2-) + N-(3-carboxylatopropanoyl)-L-glutamate(3-) <-> N-succinyl-L-glutamic 5-semialdehyde(2-) + H2O + NAD(+) in the intracellular. N-succinyl-L-glutamate 5-semialdehyde:NAD+ oxidoreductase (EC 1.2.1.71), encoded by MetaCyc_GJ7M_1345_MONOMER or MetaCyc_GJ7M_2657_MONOMER or MetaCyc_GJ7M_3335_MONOMER.
- H(+) + AH2 + (S)-1-pyrroline-5-carboxylate <-> L-proline + an oxidized electron acceptor in the intracellular. L-proline:(acceptor) oxidoreductase (EC 1.5.99.8), encoded by BCQ_0325 or BCQ_4829 or BCQ_0220 or BCQ_2811 or BCQ_2949 or BCQ_3926 or MetaCyc_GJ7M_317_MONOMER or MetaCyc_GJ7M_4816_MONOMER.
- H2O + a peptide <-> L-proline + a peptide in the intracellular. R00135 (EC 3.4.11.5), encoded by BCQ_2155 or BCQ_4482.
- D-proline zwitterion <-> L-proline in the intracellular. proline racemase (EC 5.1.1.4), encoded by BCQ_0988 or BCQ_2673 or MetaCyc_GJ7M_975_MONOMER or MetaCyc_GJ7M_2659_MONOMER or MetaCyc_GJ7M_2660_MONOMER.
- ATP + N-acetyl-L-glutamate(2-) <-> N-acetyl-L-gamma-glutamyl phosphate(3-) + ADP in the intracellular. ATP:N-acetyl-L-glutamate 5-phosphotransferase (EC 2.7.2.8), encoded by BCQ_3920 or MetaCyc_GJ7M_2644_MONOMER or MetaCyc_GJ7M_3908_MONOMER.

Genes: BCQ_4445, MetaCyc_GJ7M_4433_MONOMER, BCQ_3343, BCQ_4444, MetaCyc_GJ7M_3330_MONOMER, MetaCyc_GJ7M_4432_MONOMER, BCQ_1560, BCQ_0558, BCQ_1614, MetaCyc_GJ7M_1547_MONOMER, BCQ_3498, BCQ_0528, BCQ_2956, MetaCyc_GJ7M_3485_MONOMER, MetaCyc_GJ7M_15_MONOMER, MetaCyc_GJ7M_518_MONOMER, MetaCyc_GJ7M_548_MONOMER, MetaCyc_GJ7M_1201_MONOMER, MetaCyc_GJ7M_1757_MONOMER, MetaCyc_GJ7M_1805_MONOMER, MetaCyc_GJ7M_2175_MONOMER, MetaCyc_GJ7M_2943_MONOMER, MetaCyc_GJ7M_3026_MONOMER, MetaCyc_GJ7M_3433_MONOMER, MetaCyc_GJ7M_3660_MONOMER, MetaCyc_GJ7M_3661_MONOMER, BCQ_0360, MetaCyc_GJ7M_350_MONOMER, BCQ_5035, BCQ_5210, MetaCyc_GJ7M_5022_MONOMER, BCQ_4385, BCQ_5036, MetaCyc_GJ7M_4373_MONOMER, MetaCyc_GJ7M_5023_MONOMER, BCQ_3918, MetaCyc_GJ7M_3906_MONOMER, BCQ_0179, MetaCyc_GJ7M_175_MONOMER, MetaCyc_GJ7M_2336_MONOMER, BCQ_0917, BCQ_3921, MetaCyc_GJ7M_3909_MONOMER, MetaCyc_GJ7M_5154_MONOMER, BCQ_3920, MetaCyc_GJ7M_2644_MONOMER, MetaCyc_GJ7M_3908_MONOMER, BCQ_3922, MetaCyc_GJ7M_3910_MONOMER, BCQ_2835, BCQ_3919, MetaCyc_GJ7M_2822_MONOMER, MetaCyc_GJ7M_3907_MONOMER, BCQ_0523, BCQ_2231, MetaCyc_GJ7M_384_MONOMER, MetaCyc_GJ7M_513_MONOMER, MetaCyc_GJ7M_2218_MONOMER, BCQ_1211, BCQ_0220, BCQ_2811, BCQ_2949, BCQ_3926, BCQ_0325, BCQ_4829, MetaCyc_GJ7M_216_MONOMER, MetaCyc_GJ7M_2798_MONOMER, MetaCyc_GJ7M_2936_MONOMER, MetaCyc_GJ7M_3914_MONOMER, MetaCyc_GJ7M_317_MONOMER, MetaCyc_GJ7M_4816_MONOMER, BCQ_2155, BCQ_4482, BCQ_4020, BCQ_0988, BCQ_2673, MetaCyc_GJ7M_975_MONOMER, MetaCyc_GJ7M_2659_MONOMER, MetaCyc_GJ7M_2660_MONOMER, BCQ_2192, BCQ_5062, BCQ_0094, BCQ_5288, MetaCyc_GJ7M_5275_MONOMER, BCQ_1912, BCQ_2054, BCQ_2472, MetaCyc_GJ7M_1899_MONOMER, MetaCyc_GJ7M_2041_MONOMER, BCQ_5209, MetaCyc_GJ7M_5196_MONOMER, BCQ_2810, MetaCyc_GJ7M_2797_MONOMER, BCQ_2809, MetaCyc_GJ7M_2796_MONOMER, BCQ_1358, BCQ_2670, BCQ_3348, BCQ_1048, BCQ_2019, BCQ_2534, BCQ_4900, MetaCyc_GJ7M_2006_MONOMER, MetaCyc_GJ7M_2521_MONOMER, MetaCyc_GJ7M_4887_MONOMER, BCQ_1915, BCQ_2015, MetaCyc_GJ7M_2002_MONOMER, MetaCyc_GJ7M_1345_MONOMER, MetaCyc_GJ7M_2657_MONOMER, MetaCyc_GJ7M_3335_MONOMER, BCQ_0989, MetaCyc_GJ7M_976_MONOMER, MetaCyc_GJ7M_3739_MONOMER